Fructose and mannose metabolism in Acinetobacter calcoaceticus (strain PHEA-2)
Subsystem of Path2Models BMID000000141987, a genome-scale metabolic model of Acinetobacter calcoaceticus (strain PHEA-2). It holds 14 reactions and 13 genes.
The model assigns no subsystems; reactions are grouped by the KEGG pathway of their KEGG reaction, so a group may be only a fragment of its pathway. Arrows are two-way because the pipeline did not curate directions.

reaction | equation | compartment | EC | gene rule | PMID
D-fructose-1,6-bisphosphate D-glyceraldehyde-3-phosphate-lyase (glycerone-phosphate-forming) | D-fructofuranose 1,6-bisphosphate(4-) ⇌ D-glyceraldehyde 3-phosphate + glycerone phosphate | intracellular | 4.1.2.13 | fba or MetaCyc_GH86_947_MONOMER | -
D-glyceraldehyde-3-phosphate aldose-ketose-isomerase | glycerone phosphate ⇌ D-glyceraldehyde 3-phosphate | intracellular | 5.3.1.1 | tpiA or MetaCyc_GH86_3306_MONOMER | -
D-Fructose 1-phosphate D-glyceraldehyde-3-phosphate-lyase | D-glyceraldehyde + glycerone phosphate ⇌ D-fructofuranose 1-phosphate(2-) | intracellular | 4.1.2.13 | fba | -
Protein-N(pai)-phosphohistidine:sugar N(pai)-phosphotransferase | 2 H(+) + Protein histidine + D-fructofuranose 1-phosphate(2-) ⇌ beta-D-fructofuranose + Protein N(pi)-phospho-L-histidine | intracellular | 2.7.1.69 | fruA | -
ATP:D-fructose 1-phosphotransferase | H(+) + ADP + D-fructofuranose 1-phosphate(2-) ⇌ beta-D-fructofuranose + ATP | intracellular | 2.7.1.3 | fruA | -
ATP:D-fructose-1-phosphate 6-phosphotransferase | H(+) + D-fructofuranose 1,6-bisphosphate(4-) + ADP ⇌ ATP + D-fructofuranose 1-phosphate(2-) | intracellular | 2.7.1.56 | BDGL_001426 | -
L-Fuculose-1-phosphate lactaldehyde-lyase | (S)-lactaldehyde + glycerone phosphate ⇌ L-fuculose 1-phosphate(2-) | intracellular | 4.1.2.17 | BDGL_003126 | -
D-Fructose-1,6-bisphosphate 1-phosphohydrolase | H2O + D-fructofuranose 1,6-bisphosphate(4-) ⇌ beta-D-fructofuranose 6-phosphate(2-) + phosphate | intracellular | 3.1.3.11 | BDGL_002032 or MetaCyc_GH86_2056_MONOMER | -
ATP:D-fructose-6-phosphate 1-phosphotransferase | H(+) + D-fructofuranose 1,6-bisphosphate(4-) + ADP ⇌ ATP + beta-D-fructofuranose 6-phosphate(2-) | intracellular | 2.7.1.11 | BDGL_002032 | -
diphosphate:D-fructose-6-phosphate 1-phosphotransferase | H(+) + D-fructofuranose 1,6-bisphosphate(4-) + phosphate ⇌ diphosphate(3-) + beta-D-fructofuranose 6-phosphate(2-) | intracellular | 2.7.1.90 | BDGL_002032 | -
D-mannose-6-phosphate aldose-ketose-isomerase | beta-D-fructofuranose 6-phosphate(2-) ⇌ D-mannopyranose 6-phosphate(2-) | intracellular | 5.3.1.8 | - | -
D-mannose 6-phosphate 1,6-phosphomutase | alpha-D-mannose 1-phosphate(2-) ⇌ D-mannopyranose 6-phosphate(2-) | intracellular | 5.4.2.8 | algC or manB or MetaCyc_GH86_158_MONOMER | -
GTP:alpha-D-mannose-1-phosphate guanylyltransferase | H(+) + GTP + alpha-D-mannose 1-phosphate(2-) ⇌ diphosphate(3-) + GDP-alpha-D-mannose | intracellular | 2.7.7.13 | - | -
GDP-D-mannose:NAD+ 6-oxidoreductase | H2O + 2 NAD(+) + GDP-alpha-D-mannose ⇌ 3 H(+) + 2 NADH(2-) + GDP-D-mannuronate | intracellular | 1.1.1.132 | MetaCyc_GH86_3025_MONOMER | -